No description (dengxiao01/model_contorl): Tryptophan metabolism
Organism: Xanthomonas oryzae pv. oryzae KACC 10331
5 reactions and 4 genes.
The model file names no subsystems; reactions are grouped by the subsystem or pathway that their identifiers have in BiGG, VMH, KEGG or MetaCyc, so a group may be only a fragment of its pathway.

- L-alanine + anthranilate + H(+) <-> L-kynurenine + H2O in the generic compartment 1. mnxr100946 (EC 3.7.1.3), encoded by kynU;XOO2428.
- H(+) + L-kynurenine + O2 + NADPH <-> NADP(+) + 3-hydroxy-L-kynurenine + H2O in the generic compartment 1. mnxr100947 (EC 1.14.13.9), encoded by kmo;XOO2429.
- L-alanine + H(+) + 3-hydroxyanthranilate <-> 3-hydroxy-L-kynurenine + H2O in the generic compartment 1. mnxr100656 (EC 3.7.1.3), encoded by kynU;XOO2428.
- N-formyl-L-kynurenine <-> O2 + L-tryptophan in the generic compartment 1. mnxr146593 (EC 1.13.11.11, 1.13.11.52), encoded by kynA;XOO4075.
- (2Z,4Z)-2-amino-3-carboxymuconate 6-semialdehyde <-> 3-hydroxyanthranilate + O2 in the generic compartment 1. mnxr151079 (EC 1.13.11.6), encoded by nbaC;XOO2424.